One subsystem of 216816.0 (lanl/friendlyNets), a genome-scale metabolic model of Bifidobacterium longum: 11 reactions and 8 genes.
The model file names no subsystems; reactions are grouped by the subsystem or pathway that their identifiers have in BiGG, VMH, KEGG or MetaCyc, so a group may be only a fragment of its pathway.

- H2O + GTP → Formamidopyrimidine nucleoside triphosphate in the cytosol. GTP 8,9-hydrolase (EC 3.5.4.16), encoded by SDO38472.1.
- Formamidopyrimidine nucleoside triphosphate + H2O ⇌ Formate + 2,5-Diaminopyrimidine nucleoside triphosphate + H+ in the cytosol. formamidopyrimidine nucleoside triphosphate amidohydrolase (EC 3.5.4.16), encoded by SDO38472.1.
- 2,5-Diaminopyrimidine nucleoside triphosphate ⇌ 2,5-Diamino-6-(5'-triphosphoryl-3',4'-trihydroxy-2'-oxopentyl)- amino-4-oxopyrimidine in the cytosol. 2,5-Diaminopyrimidine nucleoside triphosphate mutase (EC 3.5.4.16), encoded by SDO38472.1.
- 2,5-Diamino-6-(5'-triphosphoryl-3',4'-trihydroxy-2'-oxopentyl)- amino-4-oxopyrimidine → 7,8-Dihydroneopterin 3'-triphosphate + H2O in the cytosol. 2-Amino-4-hydroxy-6-(erythro-1,2,3-trihydroxypropyl) dihydropteridine triphosphate hydrolase (EC 3.5.4.16), encoded by SDO55557.1 or SDO38472.1.
- 3 H2O + 7,8-Dihydroneopterin 3'-triphosphate → 3 Phosphate + 3 H+ + Dihydroneopterin in the cytosol. 2-Amino-4-hydroxy-6-(erythro-1,2,3-trihydroxypropyl) dihydropteridine triphosphate phosphohydrolase (alkaline optimum) (EC 3.1.3.1), encoded by SDO28785.1 or SDO70033.1 or SDO69981.1.
- Dihydroneopterin ⇌ Glycolaldehyde + 6-hydroxymethyl dihydropterin in the cytosol. 2-amino-4-hydroxy-6-(D-erythro-1,2,3-trihydroxypropyl)-7,8-dihydropteridine glycolaldehyde-lyase (EC 4.1.2.25), encoded by SDO38513.1.
- ATP + 6-hydroxymethyl dihydropterin → AMP + H+ + 2-Amino-4-hydroxy-6-hydroxymethyl-7-8-dihydropteridinediphosphate in the cytosol. ATP:2-amino-4-hydroxy-6-hydroxymethyl-7,8-dihydropteridine 6'-pyrophosphotransferase (EC 2.7.6.3), encoded by SDO38513.1.
- ABEE + 2-Amino-4-hydroxy-6-hydroxymethyl-7-8-dihydropteridinediphosphate → PPi + H+ + Dihydropteroate in the cytosol. 2-amino-4-hydroxy-6-hydroxymethyl-7,8-dihydropteridine-diphosphate:4-aminobenzoate 2-amino-4-hydroxydihydropteridine-6-methenyltransferase (EC 2.5.1.15), encoded by SDO38494.1 or SDO38513.1.
- ABEE + 6-hydroxymethyl dihydropterin ⇌ H2O + Dihydropteroate in the cytosol. 2-amino-4-hydroxy-6-hydroxymethyl-7,8-dihydropteridine:4-aminobenzoate 2-amino-4-hydroxydihydropteridine-6-methenyltransferase (EC 2.5.1.15), encoded by SDO38494.1 or SDO38513.1.
- ATP + L-Glutamate + Dihydropteroate → ADP + Phosphate + H+ + Dihydrofolate in the cytosol. 7,8-dihydropteroate:L-glutamate ligase (ADP-forming) (EC 6.3.2.12, 6.3.2.17), encoded by SDO45077.1 and SDO45077.1.
- ATP + L-Glutamate + Tetrahydrofolate → THF-L-glutamate + ADP + Phosphate + H+ in the cytosol. Tetrahydrofolate:L-glutamate gamma-ligase (ADP-forming) (EC 6.3.2.17), encoded by SDO45077.1.

Genes: SDO38494.1, SDO38513.1, SDO55557.1, SDO38472.1, SDO28785.1, SDO70033.1, SDO69981.1, SDO45077.1

Subsystem: Folate biosynthesis